# Arginine and proline metabolism - Streptococcus suis 98HAH33 (serotype 2)
KEGG pathway ssv00330
Organism: Streptococcus suis 98HAH33 (serotype 2) (Prokaryotes > Bacteria > Bacilli > Streptococcus)
Genes are placed on KEGG's reference pathway by orthology. The organism may not use every step.
Only part of this genome's gene assignments is listed here.
Class: Metabolism > Amino acid metabolism

Proline biosynthesis, glutamate => proline (module M00015, complete in this genome)
1) L-Glutamate => L-Glutamyl 5-phosphate. ATP + L-Glutamate <=> ADP + L-Glutamyl 5-phosphate (R00239, EC 2.7.2.11). Catalysed by glutamate 5-kinase: SSU98_0558.
2) L-Glutamyl 5-phosphate => L-Glutamate 5-semialdehyde. L-Glutamate 5-semialdehyde + Orthophosphate + NADP+ <=> L-Glutamyl 5-phosphate + NADPH + H+ (R03313, EC 1.2.1.41). Catalysed by glutamate-5-semialdehyde dehydrogenase: SSU98_0559.
3) L-Glutamate 5-semialdehyde <=> (S)-1-Pyrroline-5-carboxylate. L-Glutamate 5-semialdehyde <=> (S)-1-Pyrroline-5-carboxylate + H2O (R03314). Non-enzymatic.
4) (S)-1-Pyrroline-5-carboxylate <=> L-Proline. L-Proline + NADP+ <=> (S)-1-Pyrroline-5-carboxylate + NADPH + H+ (R01251, EC 1.5.1.2). Catalysed by pyrroline-5-carboxylate reductase: SSU98_0560.

Further reactions
* (S)-1-Pyrroline-5-carboxylate <=> L-Proline. L-Proline + NAD+ <=> (S)-1-Pyrroline-5-carboxylate + NADH + H+ (R01248, EC 1.5.1.2). Catalysed by pyrroline-5-carboxylate reductase: SSU98_0560.
* 4-Guanidinobutanamide => 4-Guanidinobutanoate. 4-Guanidinobutanamide + H2O <=> 4-Guanidinobutanoate + Ammonia (R03180, EC 3.5.1.4). Catalysed by amidase: SSU98_0300.
* Putrescine => N-Acetylputrescine. Acetyl-CoA + Putrescine <=> CoA + N-Acetylputrescine (R01154, EC 2.3.1.57). Catalysed by diamine N-acetyltransferase: SSU98_0363, SSU98_0482.
* L-1-Pyrroline-3-hydroxy-5-carboxylate => Hydroxyproline. Hydroxyproline + NAD+ <=> L-1-Pyrroline-3-hydroxy-5-carboxylate + NADH + H+ (R03291, EC 1.5.1.2). Catalysed by pyrroline-5-carboxylate reductase: SSU98_0560.
* L-1-Pyrroline-3-hydroxy-5-carboxylate => Hydroxyproline. Hydroxyproline + NADP+ <=> L-1-Pyrroline-3-hydroxy-5-carboxylate + NADPH + H+ (R03293, EC 1.5.1.2). Catalysed by pyrroline-5-carboxylate reductase: SSU98_0560.

Modules complete in this genome
* Proline biosynthesis, glutamate => proline (M00015)
